iPSC_DA (opencobra/cobratoolbox): Fructose and mannose metabolism
Organism: Homo sapiens
12 reactions and 21 genes.

1. Fucokinase, EC 2.7.1.52
   ATP + L-Fucose -> H+ + ADP + L-Fucose 1-Phosphate  (cytosol)
   Genes: FCSK

2. Fucose-1-Phosphate Guanylyltransferase, EC 2.7.7.30
   H+ + GTP + L-Fucose 1-Phosphate <-> Diphosphate + Guanosine-5?-Diphosphate-L-Fucose  (cytosol)
   Genes: (FPGT) or (TNNI3K)

3. D-Sorbitol Dehydrogenase (D-Fructose Producing), EC 1.1.1.14, 1.1.1.15
   NAD+ + D-Sorbitol -> H+ + NADH + D-Fructose  (cytosol)
   Genes: SORD

4. Ketohexokinase, EC 2.7.1.3
   ATP + D-Fructose -> H+ + ADP + D-Fructose 1-Phosphate  (cytosol)
   Genes: (KHK) or (KHK)

5. D-Fructose 1-Phosphate D-Glyceraldehyde-3-Phosphate-Lyase, EC 4.1.2.13
   D-Fructose 1-Phosphate <-> Dihydroxyacetone Phosphate + D-Glyceraldehyde  (cytosol)
   Genes: (ALDOA) or (ALDOA) or (ALDOA) or (ALDOB) or (ALDOC)

6. Aldehyde Reductase, EC 1.1.1.21
   NAD+ + D-Sorbitol <-> H+ + NADH + D-Glucose  (cytosol)

7. Mannose-1-Phosphate Guanylyltransferase (GDP), EC 2.7.7.22
   H+ + GDP + D-Mannose 1-Phosphate -> Orthophosphate + Guanosine-Diphosphate-Alpha-D-Mannose  (cytosol)
   Genes: (GMPPA) or (GMPPA) or (GMPPB) or (GMPPB)

8. GDP-D-Mannose Dehydratase, EC 4.2.1.47
   Guanosine-Diphosphate-Alpha-D-Mannose -> H2O + Guanosine-5?-Diphosphate-4-Dehydro-6-Deoxy-Alpha-D-Mannose  (cytosol)
   Genes: GMDS

9. Phosphomannomutase, EC 5.4.2.8
   D-Mannose 1-Phosphate <-> D-Mannose 6-Phosphate  (cytosol)
   Genes: (PMM1) or (PGM2) or (PMM2)

10. Mannose-6-Phosphate Isomerase, EC 5.3.1.8
   D-Mannose 6-Phosphate <-> D-Fructose 6-Phosphate  (cytosol)
   Genes: MPI

11. 6-Phosphofructo-2-Kinase, EC 2.7.1.105
   ATP + D-Fructose 6-Phosphate -> H+ + ADP + Beta-D-Fructofuranose 2,6-Bisphosphate  (cytosol)
   Genes: (PFKFB4) or (PFKFB1) or (PFKFB3) or (PFKFB2)

12. Fructose-2, 6-Bisphosphate 2-Phosphatase, EC 3.1.3.46
   H2O + Beta-D-Fructofuranose 2,6-Bisphosphate -> Orthophosphate + D-Fructose 6-Phosphate  (cytosol)
   Genes: (FBP1) or (PFKFB4) or (PFKFB1) or (PFKFB3) or (PFKFB2) or (FBP2)

Genes: FPGT, TNNI3K, FBP1, PFKFB4, PFKFB1, PFKFB3, PFKFB2, FBP2, FCSK, KHK, SORD, ALDOA, ALDOB, ALDOC, GMDS, GMPPA, GMPPB, MPI, PMM1, PGM2, PMM2